# Carbon fixation pathways in prokaryotes - Colwellia sp. MT41
KEGG pathway com00720
Organism: Colwellia sp. MT41 (Prokaryotes > Bacteria > other Gammaproteobacteria > Colwellia)
Genes are placed on KEGG's reference pathway by orthology. The organism may not use every step.
Class: Metabolism > Energy metabolism

Carbon fixation is an important pathway for autotrophs living in various environments. Plants and cyanobacteria fix CO2 as organic compounds using solar energy mainly by the reductive pentose phosphate cycle (also called Calvin cycle, Calvin-Benson cycle, or Calvin-Benson-Bassham cycle). There are, at least, five additional carbon fixation pathways known to exist in autotrophic bacteria and archaea, which differ in reducing compounds, energy source, and oxygen sensitivity of enzymes. (i) The reductive citric acid cycle (Arnon-Buchanan cycle) is found in microaerophiles and anaerobes, such as green sulfur bacteria. In one complete turn of this cycle, four molecules of CO2 are fixed by the enzymes that are sensitive to oxygen, resulting in the production of one molecule of oxaloacetate, which is itself an intermediate of the cycle. (ii) The reductive acetyl-CoA pathway (Wood-Ljungdahl pathway) is found in strictly anaerobic bacteria and archaea (Proteobacteria, Planctomycetes, Spirochaetes, and Euryarchaeota), some of which are methane-forming. A bifunctional enzyme, carbon monoxide dehydrogenase/acetyl-CoA synthase, catalyzes the reactions from CO2 to CO and from CO2 to a methyl group, and then to generate acetyl-CoA. (iii) The 3-hydroxypropionate bicycle is found in some green non-sulphur bacteria of the family Chloroflexaceae. In one complete turn of this bicycle, three molecules of bicarbonate are converted into one molecule of pyruvate. In addition, this bicycle provides the secondary benefit of useful intermediates for biosynthesis: acetyl-CoA, glyoxylate, and succinyl-CoA. (iv) The hydroxypropionate-hydroxybutyrate cycle is found in aerobic Crenarchaeota, Acidianus, Metallosphaera, and Sulfolobales. Some of the intermediates and the carboxylation reactions are the same as in the 3-hydroxypropionate bicycle. One complete turn of this cycle generates two molecules of acetyl-CoA, one of which is reutilized in the the cycle and the other is removed for cell material biosynthesis. (v) The dicarboxylate-hydroxybutyrate cycle was named after its intermediates: succinate (a kind of dicarboxylate) and hydroxybutyrate. This cycle has been found only in Ignicoccus hospitals, a strictly anaerobic hyperthermophilic archaea. Recent genome study suggests that this cycle may exist in Desulfurococcales (to which Ignicoccus belongs) and Thermoproteales (a taxon close to the origin of archaea). The first half of the cycle, from acetyl-CoA to succinate-CoA, corresponds to the reductive citric acid cycle and the latter half of the cycle, from succinate-CoA to two molecules of acetyl-CoA, corresponds to the hydroxypropionate-hydroxybutyrate cycle.

## Phosphate acetyltransferase-acetate kinase pathway, acetyl-CoA => acetate (module M00579, complete in this genome)
(1) Acetyl-CoA <=> Acetyl phosphate. Acetyl-CoA + Orthophosphate <=> CoA + Acetyl phosphate (R00230, EC 2.3.1.8). Catalysed by phosphate acetyltransferase: CMT41_06855.
(2) Acetyl phosphate <=> Acetate. ATP + Acetate <=> ADP + Acetyl phosphate (R00315, EC 2.7.2.1). Catalysed by acetate kinase: CMT41_06860.

## Reductive citrate cycle (Arnon-Buchanan cycle) (module M00173, partly present)
(1) Acetyl-CoA => Pyruvate. Reaction R01196 or R10866. No gene is listed for this step.
(2) Pyruvate => Phosphoenolpyruvate. ATP + Pyruvate + H2O <=> AMP + Phosphoenolpyruvate + Orthophosphate (R00199, EC 2.7.9.2). Catalysed by pyruvate, water dikinase: CMT41_07570.
(3) Phosphoenolpyruvate => Oxaloacetate. Reaction R00345. No gene is listed for this step.
(4) Oxaloacetate => (S)-Malate. (S)-Malate + NAD+ <=> Oxaloacetate + NADH + H+ (R00342, EC 1.1.1.37). Catalysed by malate dehydrogenase: CMT41_15765.
(5) (S)-Malate <=> Fumarate. (S)-Malate <=> Fumarate + H2O (R01082, EC 4.2.1.2). Catalysed by fumarate hydratase, class I: CMT41_12420; fumarate hydratase, class II: aspA (CMT41_10475).
(6) Fumarate <=> Succinate. Quinone + Succinate <=> Hydroquinone + Fumarate (R02164, EC 1.3.5.1). Catalysed by succinate dehydrogenase flavoprotein subunit: sdhA (CMT41_10095); succinate dehydrogenase iron-sulfur subunit: sdhB (CMT41_10090); succinate dehydrogenase cytochrome b subunit: CMT41_10105; succinate dehydrogenase membrane anchor subunit: sdhD (CMT41_10100).
(7) Succinate => Succinyl-CoA. ATP + Succinate + CoA <=> ADP + Orthophosphate + Succinyl-CoA (R00405, EC 6.2.1.5). Catalysed by succinyl-CoA synthetase alpha subunit: CMT41_10070; succinyl-CoA synthetase beta subunit: sucC (CMT41_10075).
(8) Succinyl-CoA => 2-Oxoglutarate. Reaction R01197. No gene is listed for this step.
(9) 2-Oxoglutarate => Isocitrate. Isocitrate + NADP+ <=> 2-Oxoglutarate + CO2 + NADPH + H+ (R00267, EC 1.1.1.42). Catalysed by isocitrate dehydrogenase: CMT41_07820, CMT41_07825.
(10) Isocitrate => cis-Aconitate. Isocitrate <=> cis-Aconitate + H2O (R01900, EC 4.2.1.3). Catalysed by aconitate hydratase 2 / 2-methylisocitrate dehydratase: CMT41_17115, CMT41_17120.
(11) cis-Aconitate => Citrate. Citrate <=> cis-Aconitate + H2O (R01325, EC 4.2.1.3). Catalysed by aconitate hydratase 2 / 2-methylisocitrate dehydratase: CMT41_17115, CMT41_17120.
(12) Citrate => (3S)-Citryl-CoA. Reaction R01322. No gene is listed for this step.
(13) (3S)-Citryl-CoA => Oxaloacetate + Acetyl-CoA. Reaction R00354. No gene is listed for this step.

## Further reactions
* Acetyl-CoA => Malonyl-CoA. ATP + Acetyl-CoA + HCO3- <=> ADP + Orthophosphate + Malonyl-CoA (R00742, EC 6.4.1.2). Catalysed by acetyl-CoA carboxylase, biotin carboxylase subunit: CMT41_03480; acetyl-CoA carboxylase carboxyl transferase subunit alpha: CMT41_06030; acetyl-CoA carboxylase carboxyl transferase subunit beta: CMT41_13235; acetyl-CoA carboxylase biotin carboxyl carrier protein: CMT41_03485.
* Acetoacetyl-CoA => Acetyl-CoA. 2 Acetyl-CoA <=> CoA + Acetoacetyl-CoA (R00238, EC 2.3.1.9). Catalysed by acetyl-CoA C-acetyltransferase: CMT41_06180.
* 10-Formyltetrahydrofolate => 5,10-Methenyltetrahydrofolate. 5,10-Methenyltetrahydrofolate + H2O <=> 10-Formyltetrahydrofolate + H+ (R01655, EC 3.5.4.9). Catalysed by methylenetetrahydrofolate dehydrogenase (NADP+) / methenyltetrahydrofolate cyclohydrolase: CMT41_05145, CMT41_13180.
* 5,10-Methenyltetrahydrofolate => 5,10-Methylenetetrahydrofolate. 5,10-Methylenetetrahydrofolate + NADP+ <=> 5,10-Methenyltetrahydrofolate + NADPH (R01220, EC 1.5.1.5). Catalysed by methylenetetrahydrofolate dehydrogenase (NADP+) / methenyltetrahydrofolate cyclohydrolase: CMT41_05145, CMT41_13180.
* Acetate => Acetyl-CoA. ATP + Acetate + CoA <=> AMP + Diphosphate + Acetyl-CoA (R00235, EC 6.2.1.1). Catalysed by acetyl-CoA synthetase: CMT41_13785.

## Modules complete in this genome
* Phosphate acetyltransferase-acetate kinase pathway, acetyl-CoA => acetate (M00579)
